One subsystem of gapfilled_cpd00056_c0 (C-CoMP-STC/GEM-mit1002), a genome-scale metabolic model of an organism or community that the file does not name: 3 reactions.
The model file names no subsystems; reactions are grouped by the subsystem or pathway that their identifiers have in BiGG, VMH, KEGG or MetaCyc, so a group may be only a fragment of its pathway.

- H2O + Oxaloacetate + Propionyl-CoA -> CoA + H+ + (1S,2S)-2-hydroxy-1-methylpropane-1,2,3-tricarboxylate in the cytosol. 2-methylcitrate synthase (EC 2.3.3.5), no gene assigned.
- (1S,2S)-2-hydroxy-1-methylpropane-1,2,3-tricarboxylate <-> H2O + (1E)-1-methylprop-1-ene-1,2,3-tricarboxylate in the cytosol. 2-methylcitrate dehydratase (2-methyl-trans-aconitate forming) (EC 4.2.1.117), no gene assigned.
- (1E)-1-methylprop-1-ene-1,2,3-tricarboxylate <-> cis-2-Methylaconitate in the cytosol. 2-methylaconitate isomerase, no gene assigned.

Subsystem: 2-methylcitrate cycle II